Aminobenzoate degradation in Geobacillus sp. GHH01
Subsystem of Path2Models BMID000000142186, a genome-scale metabolic model of Geobacillus sp. GHH01. It holds 3 reactions and 5 genes.
The model assigns no subsystems; reactions are grouped by the KEGG pathway of their KEGG reaction, so a group may be only a fragment of its pathway. Arrows are two-way because the pipeline did not curate directions.

1. (S)-3-Hydroxybutanoyl-CoA hydro-lyase, EC 4.2.1.-, 4.2.1.116, 4.2.1.17, 4.2.1.55
   H2O + crotonoyl-CoA(4-) ⇌ (S)-3-hydroxybutanoyl-CoA(4-)  (intracellular)
   Genes: GHH_c20820 or GHH_c27700 or GHH_c14660

2. 4-Nitrophenyl phosphate phosphohydrolase, EC 3.1.3.1, 3.1.3.2, 3.1.3.41
   H2O + 4-nitrophenyl phosphate ⇌ H(+) + 4-nitrophenolate + phosphate  (intracellular)
   Genes: GHH_c27830

3. Benzoyl phosphate phosphohydrolase, EC 3.6.1.7
   H2O + Benzoyl phosphate ⇌ 2 H(+) + benzoate + phosphate  (intracellular)
   Genes: GHH_c04270